One subsystem of AGORA2 Escherichia coli KTE45, a genome-scale metabolic model of Escherichia coli KTE45, version 2.01: 3 reactions and 2 genes.

1. 3-Hydroxy-OPC4-CoA :NAD+ Oxidoreductase
   3-Hydroxy-OPC4-CoA + NAD+ ⇌ 3-Oxo-OPC4-CoA + H+ + NADH  (cytosol)
   Genes: WGK_RS00655 or WGK_RS08405

2. 3-Hydroxy-OPC6-CoA:NAD+ Oxidoreductase
   3-Hydroxy-OPC6-CoA + NAD+ ⇌ 3-Oxo-OPC6-CoA + H+ + NADH  (cytosol)
   Genes: WGK_RS00655 or WGK_RS08405

3. 3-Hydroxy-OPC8-CoA:NAD+ Oxidoreductase
   3-Hydroxy-OPC8-CoA + NAD+ ⇌ 3-Oxo-OPC8-CoA + H+ + NADH  (cytosol)
   Genes: WGK_RS00655 or WGK_RS08405

Subsystem: Fatty acid biosynthesis